GCF_020709275.1 (pascalaldo/bigg_models_data), a genome-scale metabolic model of an organism or community that the file does not name: subsystems with one or two reactions
The model file names no subsystems; reactions are grouped by the subsystem or pathway that their identifiers have in BiGG, VMH, KEGG or MetaCyc, so a group may be only a fragment of its pathway.

- H+ + L-Lactaldehyde + Nicotinamide adenine dinucleotide phosphate - reduced <-> 1,3-Propanediol + Nicotinamide adenine dinucleotide phosphate in the cytosol. 1,3-propanediol dehydrogenase, encoded by CLOINNGCF_020709275_17845.
Subsystem: Alternate Carbon

- 2 trans 4 cis decadienoyl CoA + H+ + Nicotinamide adenine dinucleotide phosphate - reduced -> Trans-Dec-2-enoyl-CoA + Nicotinamide adenine dinucleotide phosphate in the cytosol. 2 4 dienoyl CoA reductase, encoded by CLOINNGCF_020709275_14825.
Subsystem: Fatty Acid Metabolism

- 2-Dehydropantoate <-> 3-Methyl-2-oxobutanoate + Formaldehyde in the cytosol. 2-dehydropantoate formaldehyde-lyase (3-methyl-2-oxobutanoate-forming) (EC 2.1.2.11, 4.1.2.12), no gene assigned.
Subsystem: Pantothenate and CoA biosynthesis

- 4-Hydroxyphenylacetaldehyde + H2O + Nicotinamide adenine dinucleotide <-> 4-Hydroxyphenylacetate + 2 H+ + Nicotinamide adenine dinucleotide - reduced in the cytosol. Aldehyde dehydrogenase  4 hydroxyphenylacetaldehyde  NAD (EC 1.2.1.53), encoded by CLOINNGCF_020709275_05945.
Subsystem: Aromatic Acid Breakdown

- H2O + Salicin 6-phosphate <-> 2-(Hydroxymethyl)phenol + Beta D glucose 6 phosphate in the cytosol. Salicin 6-phosphate glucohydrolase, encoded by CLOINNGCF_020709275_00265.
- Glyceraldehyde 3-phosphate + Nicotinamide adenine dinucleotide + Phosphate -> 3-Phospho-D-glyceroyl phosphate + Nicotinamide adenine dinucleotide - reduced + H+ in the cytosol. Glyceraldehyde-3-phosphate dehydrogenase, encoded by CLOINNGCF_020709275_02530.
Subsystem: Energy Production and Conversion

- FMN C17H19N4O9P + H2O -> Phosphate + Riboflavin C17H20N4O6 in the cytosol. Acid phosphatase (FMN) (EC 3.1.3.102, 3.1.3.2), encoded by CLOINNGCF_020709275_10620 or CLOINNGCF_020709275_14405 or CLOINNGCF_020709275_15970.
Subsystem: Riboflavin metabolism

- R Acetoin + Coenzyme A + Nicotinamide adenine dinucleotide -> Acetaldehyde + Acetyl-CoA + H+ + Nicotinamide adenine dinucleotide - reduced in the cytosol. Acetoin dehydrogenase, encoded by CLOINNGCF_020709275_06190 or CLOINNGCF_020709275_16135.
Subsystem: Alternate Carbon, Butanediol Metabolism

- 2-Aminoethylphosphonate + Pyruvate -> Phosphonoacetaldehyde + L-Alanine + H+ in the cytosol. 2 aminoethylphosphonate pyruvate transaminase (EC 2.6.1.37), encoded by CLOINNGCF_020709275_17410.
- Phosphonoacetaldehyde + H2O -> Acetaldehyde + Phosphate in the cytosol. Phosphonoacetaldehyde hydrolase (EC 3.11.1.1), encoded by CLOINNGCF_020709275_17410.
Subsystem: aminophosphonate metabolism

- 5-amino-1-(5-phospho-D-ribosyl)imidazole + H2O -> 4-Amino-5-hydroxymethyl-2-methylpyrimidine + Glycolaldehyde + 0.5 O2 + Phosphate in the cytosol. 4 amino 5 hydroxymethyl 2 methylpyrimidine synthetase, encoded by CLOINNGCF_020709275_12445.
Subsystem: Coenzymes and prosthetic groups

- 5-amino-1-(5-phospho-D-ribosyl)imidazole + ATP + CO2 + H2O -> 5-amino-1-(5-phospho-D-ribosyl)imidazole-4-carboxylate + ADP + 2 H+ + Phosphate in the cytosol. Phosphoribosylaminoimidazole carboxylase  ATP dependent, encoded by CLOINNGCF_020709275_03290.
Subsystem: Purine metabolism (De novo)

- 5-amino-1-(5-phospho-D-ribosyl)imidazole + CO2 <-> 5-amino-1-(5-phospho-D-ribosyl)imidazole-4-carboxylate + H+ in the cytosol. Phosphoribosylaminoimidazole carboxylase (EC 4.1.1.21), encoded by CLOINNGCF_020709275_03290.
Subsystem: IMP Biosynthesis

- S-Adenosyl-L-methionine + 7 H+ + Uroporphyrinogen III -> S-Adenosyl-L-homocysteine + Precorrin-1 in the cytosol. SAMU3, encoded by CLOINNGCF_020709275_08520.
- S-Adenosyl-L-methionine + Precorrin-1 -> S-Adenosyl-L-homocysteine + Dihydrosirohydrochlorin + 8 H+ in the cytosol. ALMPC, encoded by CLOINNGCF_020709275_08520.
Subsystem: Vitamin B12 and protoheme metabolism

- ATP + H+ + Pantetheine 4'-phosphate -> Dephospho-CoA + Diphosphate in the cytosol. ATP:pantetheine-4'-phosphate adenylyltransferase (EC 2.7.7.3), encoded by CLOINNGCF_020709275_08625.
Subsystem: Cofactor and Prosthetic Group Biosynthesis, Pantothenate and CoA Biosynthesis

- Coenzyme A + 4 H+ + O-Succinylbenzoyl-CoA <-> Benzoyl-CoA + Succinyl-CoA in the cytosol. Benzoylsuccinyl-CoA thiolase, no gene assigned.
- Benzoate + 4 H+ + Succinyl-CoA <-> Benzoyl-CoA + Succinate in the cytosol. Succinyl:benzoate CoA transferase, no gene assigned.
Subsystem: Aromatic Compound degradation

- Acetoacetate + Butanoyl-CoA -> Acetoacetyl-CoA + Butyrate (n-C4:0) in the cytosol. BUTCT2, no gene assigned.
Subsystem: Lysine degradation

- 2 Hydrogen peroxide -> 2 H2O + O2 in the cytosol. Catalase (EC 1.11.1.21, 1.11.1.6), encoded by CLOINNGCF_020709275_15715.
- 2 H+ + 2 Superoxide anion -> Hydrogen peroxide + O2 in the cytosol. Superoxide dismutase (EC 1.15.1.1), encoded by CLOINNGCF_020709275_06460.
Subsystem: ROS Detoxification

- Choline sulfate + H2O -> Choline + H+ + Sulfate in the cytosol. CHOLINE-SULFATASE-RXN (EC 3.1.6.6), encoded by CLOINNGCF_020709275_02045.
- Putrescine + Pyruvate -> 4-Aminobutanal + L-Alanine in the cytosol. Putrescine Transaminase  pyruvate, no gene assigned.
Subsystem: Alternate Carbon and Nitrogen source, Amines and Polyamines Metabolism

- Dihydroneopterin -> 2 Amino 4 hydroxy 6 hydroxymethyl 7 8 dihydropteridine + Glycolaldehyde in the cytosol. Dihydroneopterin aldolase, no gene assigned.
- 2 Amino 4 hydroxy 6 hydroxymethyl 7 8 dihydropteridine + 4-Aminobenzoate -> Dihydropteroate + H2O in the cytosol. Dihydropteroate synthase, no gene assigned.
Subsystem: Folate biosynthesis

- Flavin adenine dinucleotide reduced + Menaquinone 8 -> Flavin adenine dinucleotide oxidized + Menaquinol 8 in the cytosol. Menaquinone:FAD oxidoreductase, encoded by CLOINNGCF_020709275_18370.
Subsystem: Energy Metabolism

- Formaldehyde [cytosol] + H+ [periplasm] -> Formaldehyde [periplasm] + H+ [cytosol]. Formaldehyde extrusion  pp, encoded by CLOINNGCF_020709275_18175.
Subsystem: Transport, solvent extrusion

- Ethanesulfonate + Flavin mononucleotide reduced C17H21N4O9P + O2 -> Acetaldehyde + FMN C17H19N4O9P + H2O + H+ + Sulfite in the cytosol. FMN dependent monooxygenase  ethanesulfonate, no gene assigned.
Subsystem: Phosphate and sulfur

- Iron (Fe3+) + Pyoverdine P putida specific <-> Ferrypyoverdine P putida KT2440 specific in the extracellular space. Ferripyoverdine complex formation  P putida KT2440 specific, spontaneous (no gene).
Subsystem: Iron uptake and metabolism

- FMN C17H19N4O9P + H+ + Nicotinamide adenine dinucleotide phosphate - reduced -> Flavin mononucleotide reduced C17H21N4O9P + Nicotinamide adenine dinucleotide phosphate in the cytosol. FMN reductase  NADPH dependent, encoded by CLOINNGCF_020709275_03480.
Subsystem: Membrane bioenergetics

- Oxidized ferredoxin + Hydrogen -> Reduced ferredoxin + 2 H+ in the cytosol. FNRR3, encoded by CLOINNGCF_020709275_05940 or CLOINNGCF_020709275_11330.
- 4.5 H+ [cytosol] + Nicotinamide adenine dinucleotide - reduced [cytosol] + Ubiquinone-8 [cytosol] -> 3.5 H+ [extracellular space] + Nicotinamide adenine dinucleotide [cytosol] + Ubiquinol-8 [cytosol]. NADH dehydrogenase (ubiquinone-8 & 3.5 protons) (EC 1.6.5.3), encoded by CLOINNGCF_020709275_09315.
Subsystem: Oxidoreduction of electron transfer metabolites

- Farnesyl diphosphate + Isopentenyl diphosphate -> Geranylgeranyl diphosphate + Diphosphate in the cytosol. Farnesyltranstransferase (EC 2.5.1.29), encoded by CLOINNGCF_020709275_07590.
Subsystem: Cholesterol metabolism

- D Galactosamine C6H13NO5 [periplasm] + Phosphoenolpyruvate [cytosol] -> D Galactosamine 6 phosphate C6H14NO8P [cytosol] + Pyruvate [cytosol]. D Galactosamine transport via PEPPyr  periplasm, encoded by CLOINNGCF_020709275_02595 and CLOINNGCF_020709275_09665 and CLOINNGCF_020709275_09670.
- D Galactosamine 6 phosphate C6H14NO8P + H2O -> Ammonium + D-Tagatose 6-phosphate in the cytosol. N Acetyl D Galactosamine 6 phosphate isomerase (EC 5.3.1.-), encoded by CLOINNGCF_020709275_09675.
Subsystem: Alternate Carbon source

- 4-Aminobutanoate [cytosol] + L-Glutamate [extracellular space] <-> 4-Aminobutanoate [extracellular space] + L-Glutamate [cytosol]. 4-aminobutyrate/glutamate antiport, encoded by CLOINNGCF_020709275_04145.
Subsystem: Putative Transporters

- ATP + (R)-Glycerate -> 3-Phospho-D-glycerate + ADP + H+ in the cytosol. Glycerate kinase (EC 2.7.1.31), encoded by CLOINNGCF_020709275_00545 or CLOINNGCF_020709275_16310.
- Glyoxylate + H+ + Nicotinamide adenine dinucleotide - reduced -> Glycolate + Nicotinamide adenine dinucleotide in the cytosol. Glycolate dehydrogenase (NAD) (EC 1.1.1.26, 1.1.1.29, 1.1.1.79), encoded by CLOINNGCF_020709275_09785.
Subsystem: Glyoxylate Metabolism

- Reduced glutathione + H2O -> Cys Gly + L-Glutamate in the cytosol. Glutathione hydralase (periplasmic) (EC 3.4.19.13), encoded by CLOINNGCF_020709275_00955.
Subsystem: Glutathione metabolism

- 2 H+ + Hydroxylamine + Nicotinamide adenine dinucleotide - reduced <-> H2O + Nicotinamide adenine dinucleotide + Ammonium in the cytosol. Hydroxylamine reductase (EC 1.7.1.10, 1.7.99.1), encoded by CLOINNGCF_020709275_03600.
Subsystem: Nitrite metabolism

- (R)-3-Hydroxybutyryl-CoA <-> Crotonoyl-CoA + H2O in the cytosol. (3R)-3-Hydroxybutanoyl-CoA hydro-lyase (EC 4.2.1.55), encoded by CLOINNGCF_020709275_18380.
- Glyoxylate + L-Serine <-> Glycine + Hydroxypyruvate in the cytosol. Serine-glyoxilate aminotransferase (EC 2.6.1.45), encoded by CLOINNGCF_020709275_05785.
Subsystem: Glyoxylate and dicarboxylate metabolism

- Isocitrate + Nicotinamide adenine dinucleotide <-> 2-Oxoglutarate + CO2 + Nicotinamide adenine dinucleotide - reduced in the cytosol. Isocitrate dehydrogenase (NAD) (EC 1.1.1.286, 1.1.1.41), encoded by CLOINNGCF_020709275_10115.
Subsystem: Citrate cycle (TCA cycle)

- Geranylgeranyl diphosphate + 7 Isopentenyl diphosphate + H+ -> 7 Diphosphate + Undecaprenyl diphosphate in the cytosol. IPDPUDCT, no gene assigned.
Subsystem: Polyprenyl Metabolism

- (S)-2-Aceto-2-hydroxybutanoate -> (R)-3-Hydroxy-3-methyl-2-oxopentanoate in the cytosol. Ketol-acid reductoisomerase, encoded by CLOINNGCF_020709275_04740.
- (R)-3-Hydroxy-3-methyl-2-oxopentanoate + H+ + Nicotinamide adenine dinucleotide phosphate - reduced -> (R)-2,3-Dihydroxy-3-methylpentanoate + Nicotinamide adenine dinucleotide phosphate in the cytosol. Ketol-acid reductoisomerase, (R)-2,3-Dihydroxy-3-methylpentanoate forming, encoded by CLOINNGCF_020709275_04740.
Subsystem: Amino acid metabolism: Valine, Leucine and Isoleucine biosynthesis

- Acetyl-CoA + 22 H+ + 8 Malonyl CoA + 15 Nicotinamide adenine dinucleotide phosphate - reduced -> 8 CO2 + 9 Coenzyme A + 7 H2O + 15 Nicotinamide adenine dinucleotide phosphate + Octadecenoate (n-C18:1) in the cytosol. B-ketoacyl synthetase (n-C18:1), encoded by (CLOINNGCF_020709275_13355 and CLOINNGCF_020709275_13360 and CLOINNGCF_020709275_13365) or (CLOINNGCF_020709275_13355 and CLOINNGCF_020709275_13360 and CLOINNGCF_020709275_13365 and CLOINNGCF_020709275_13370).
Subsystem: Fatty acid synthesis

- 2-C-methyl-D-erythritol 2,4-cyclodiphosphate + Reduced ferredoxin + H+ <-> Oxidized ferredoxin + 1-hydroxy-2-methyl-2-(E)-butenyl 4-diphosphate + H2O in the cytosol. MECDPDH4E, encoded by CLOINNGCF_020709275_07360.
Subsystem: Terpenoid backbone biosynthesis

- Dihydroxyacetone phosphate -> Methylglyoxal + Phosphate in the cytosol. Methylglyoxal synthase (EC 4.2.3.3), spontaneous (no gene).
Subsystem: Methylglyoxal Metabolism

- D-Glucose 6-phosphate -> 1D-myo-Inositol 1-phosphate in the cytosol. Myo Inositol 1 phosphate synthase (EC 5.5.1.4), no gene assigned.
Subsystem: Inositol phosphate metabolism

- D-Mannitol + Nicotinamide adenine dinucleotide -> D-Fructose + H+ + Nicotinamide adenine dinucleotide - reduced in the cytosol. Mannitol dehydrogenase (fructose) (EC 1.1.1.11, 1.1.1.67), encoded by CLOINNGCF_020709275_00280.
- D-Mannitol + Nicotinamide adenine dinucleotide <-> H+ + D-Mannose + Nicotinamide adenine dinucleotide - reduced in the cytosol. Mannitol dehydrogenase (EC 1.1.1.255), encoded by CLOINNGCF_020709275_00280.
Subsystem: Mannitol Metabolism

- Methanethiol + 3 H2O + 3 Nicotinamide adenine dinucleotide phosphate <-> 4 H+ + Methanesulfonate + 3 Nicotinamide adenine dinucleotide phosphate - reduced in the cytosol. Metanesulfonate reductase  NADPH2 (EC 1.8.2.2), no gene assigned.
Subsystem: Sulfur metabolism

- 2 H+ + 5,10-Methylenetetrahydrofolate + Nicotinamide adenine dinucleotide phosphate - reduced -> 5-Methyltetrahydrofolate + Nicotinamide adenine dinucleotide phosphate in the cytosol. 5, 10 methylenetetrahydrofolate reductase NADPH (EC 1.5.1.20), encoded by CLOINNGCF_020709275_08885.
Subsystem: Cofactor biosynthesis: Folate biosynthesis

- L-Carnosine + H2O -> Beta-Alanine + L-Histidine in the cytosol. Nalpha-(beta-alanyl)-L-histidine hydrolase IR, encoded by CLOINNGCF_020709275_07005.
Subsystem: beta-Alanine metabolism

- H+ + Ammonia <-> Ammonium in the cytosol. Ammomnium proton dissociation, spontaneous (no gene).
Subsystem: Other

- ATP + H2O -> ADP + H+ + Phosphate in the cytosol. Nucleoside-triphosphatase (ATP) (EC 3.6.1.15, 3.6.1.3, 3.6.1.5, 3.6.1.8, 3.6.3.1, 3.6.3.10, 3.6.3.11, 3.6.3.12, 3.6.3.14, 3.6.3.15, 3.6.3.16, 3.6.3.17, 3.6.3.18, 3.6.3.19, 3.6.3.2, 3.6.3.20, 3.6.3.21, 3.6.3.22, 3.6.3.23, 3.6.3.24, 3.6.3.25, 3.6.3.26, 3.6.3.27, 3.6.3.28, 3.6.3.29, 3.6.3.3, 3.6.3.30, 3.6.3.31, 3.6.3.32, 3.6.3.33, 3.6.3.34, 3.6.3.35, 3.6.3.36, 3.6.3.37, 3.6.3.38, 3.6.3.39, 3.6.3.4, 3.6.3.40, 3.6.3.41, 3.6.3.42, 3.6.3.43, 3.6.3.44, 3.6.3.46, 3.6.3.47, 3.6.3.48, 3.6.3.49, 3.6.3.5, 3.6.3.50, 3.6.3.51, 3.6.3.52, 3.6.3.53, 3.6.3.54, 3.6.3.6, 3.6.3.7, 3.6.3.8, 3.6.3.9, 3.6.4.1, 3.6.4.10, 3.6.4.11, 3.6.4.12, 3.6.4.13, 3.6.4.2, 3.6.4.3, 3.6.4.4, 3.6.4.5, 3.6.4.6, 3.6.4.7, 3.6.4.8, 3.6.4.9), encoded by CLOINNGCF_020709275_11100.
- ATP + H2O -> ADP + H+ + Phosphate in the cytosol. ATP maintenance requirement (EC 3.6.1.15, 3.6.1.3, 3.6.1.5), no gene assigned.
Subsystem: Biomass and maintenance functions

- ATP + Bicarbonate + Pyruvate -> ADP + H+ + Oxaloacetate + Phosphate in the cytosol. Pyruvate carboxylase (EC 6.4.1.1), encoded by CLOINNGCF_020709275_13000 or CLOINNGCF_020709275_18440.
Subsystem: TCA cycle

- D-4'-Phosphopantothenate + CTP + L-Cysteine -> N-((R)-4-Phosphopantothenoyl)-L-cysteine + CDP + H+ + Phosphate in the cytosol. Phosphopantothenate-cysteine ligase (EC 6.3.2.5), encoded by CLOINNGCF_020709275_13275.
Subsystem: Vitamins and Cofactor Biosynthesis

- D-4'-Phosphopantothenate + ATP + L-Cysteine -> N-((R)-4-Phosphopantothenoyl)-L-cysteine + AMP + H+ + Diphosphate in the cytosol. 4'-Phosphopantothenate:L-cysteine ligase (EC 6.3.2.5), encoded by CLOINNGCF_020709275_13275.
Subsystem: CoA Biosynthesis

- Alpha-D-Ribose 5-phosphate + Uracil -> H2O + Pseudouridine 5 phosphate in the cytosol. Pseudouridylate synthase, encoded by CLOINNGCF_020709275_09975.
Subsystem: Translation

- H2O + Raffinose -> D-Fructose + Melibiose in the cytosol. Raffinose hydrolyzing enzyme (EC 3.2.1.26), encoded by CLOINNGCF_020709275_11275.
Subsystem: Raffinose Metabolism

- H2O + Thiamin monophosphate -> Phosphate + Thiamin in the cytosol. Thiamin phosphatase (EC 3.1.3.2), no gene assigned.
Subsystem: Thiamine metabolism

- 2-Oxoglutarate + L-Tryptophan <-> L-Glutamate + Indolepyruvate in the cytosol. Tryptophan transaminase (EC 2.6.1.27), encoded by CLOINNGCF_020709275_19160.
Subsystem: Tryptophan metabolism

- H2O + UDP-N-acetyl-D-glucosamine <-> N-Acetyl-D-mannosamine + H+ + UDP in the cytosol. UDP-N-acetyl-D-glucosamine 2-epimerase (Hydrolysis) (EC 3.2.1.183, 5.1.3.14, 5.1.3.7), encoded by CLOINNGCF_020709275_11005.
- UDP-N-acetyl-D-glucosamine <-> UDP-N-acetyl-D-galactosamine in the cytosol. UDP-N-acetylglucosamine 4-epimerase (EC 5.1.3.2, 5.1.3.7), encoded by CLOINNGCF_020709275_11005.
Subsystem: Aminosugar metabolism

- H+ + Nicotinamide adenine dinucleotide - reduced + UDP-N-acetyl-3-O-(1-carboxyvinyl)-D-glucosamine -> Nicotinamide adenine dinucleotide + UDP-N-acetylmuramate in the cytosol. UAGHD, encoded by CLOINNGCF_020709275_18240.
Subsystem: Amino sugar and nucleotide sugar metabolism

- Zinc [extracellular space] -> Zinc [cytosol]. Cation Diffusion Facilitator (Cdf) Tcdb:2.A.4.2.3, encoded by CLOINNGCF_020709275_04665 or CLOINNGCF_020709275_10215 or CLOINNGCF_020709275_16290.
Subsystem: Channel-type facilitator